Organism: Homo sapiens
Category: Metabolite Pathway / Metabolic

Summary
A triglyceride (TG, triacylglycerol, TAG, or triacylglyceride) is an ester derived from glycerol and three fatty acids. Triglycerides are the main constituents of body fat in humans and other animals, as well as vegetable fat. They are also present in the blood to enable the bidirectional transference of adipose fat and blood glucose from the liver, and are a major component of human skin oils. (Wikipedia) De novo biosynthesis of triglycerides is also known as the phosphatidic acid pathway, and it is mainly associated with the liver and adipose tissue. All membrane-localized enzymes are coloured dark green in the image. First, dihydroxyacetone phosphate (or glycerone phosphate) from glycolysis is used by the cytosolic enzyme glycerol-3-phosphate dehydrogenase [NAD(+)] to synthesize sn-glycerol 3-phosphate. Second, the mitochondrial outer membrane enzyme glycerol-3-phosphate acyltransferase esterifies an acyl-group to the sn-1 position of sn-glycerol 3-phosphate to form 1-acyl-sn-glycerol 3-phosphate (lysophosphatidic acid or LPA). The next three steps are localized to the endoplasmic reticulum membrane. The enzyme 1-acyl-sn-glycerol-3-phosphate acyltransferase converts LPA into phosphatidic acid (1,2-diacyl-sn-glycerol 3-phosphate) by esterifying an acyl-group to the sn-2 position of the glycerol backbone. Next, magnesium-dependent phosphatidate phosphatase catalyzes the conversion of phosphatidic acid into diacylglycerol. Last, the enzyme diacylglycerol O-acyltransferase synthesizes triacylglycerol from diacylglycerol and a fatty acyl-CoA.

Reactions and transport
1. NADH + Dihydroxyacetone phosphate + Hydrogen Ion => NAD + Glycerol 3-phosphate; catalysed by Glycerol-3-phosphate dehydrogenase [NAD(+)], cytoplasmic (GPD1)
2. Nervonoyl-CoA + Glycerol 3-phosphate => Coenzyme A + LPA(24:1(15Z)/0:0); catalysed by Glycerol-3-phosphate acyltransferase 1, mitochondrial (GPAM)
3. gamma-Linolenoyl-CoA + LPA(24:1(15Z)/0:0) => Coenzyme A + PA(24:1(15Z)/18:3(6Z,9Z,12Z)); catalysed by 1-acyl-sn-glycerol-3-phosphate acyltransferase alpha (AGPAT1)
4. PA(24:1(15Z)/18:3(6Z,9Z,12Z)) + Water => DG(24:1(15Z)/18:3(6Z,9Z,12Z)/0:0) + Phosphate; catalysed by Phosphatidate phosphatase LPIN1 (LPIN1)
5. alpha-Linolenoyl-CoA + DG(24:1(15Z)/18:3(6Z,9Z,12Z)/0:0) => Coenzyme A + TG(24:1(15Z)/18:3(6Z,9Z,12Z)/18:3(9Z,12Z,15Z)); catalysed by Diacylglycerol O-acyltransferase 1 (DGAT1)

Linked pathways
Glycolysis via Dihydroxyacetone phosphate

Proteins
Glycerol-3-phosphate acyltransferase 1, mitochondrial (GPAM, Q9HCL2); Glycerol-3-phosphate dehydrogenase [NAD(+)], cytoplasmic (GPD1, P21695); 1-acyl-sn-glycerol-3-phosphate acyltransferase alpha (AGPAT1, Q99943); Diacylglycerol O-acyltransferase 1 (DGAT1, O75907); Phosphatidate phosphatase LPIN1 (LPIN1, Q14693)

Metabolites
Coenzyme A; DG(24:1(15Z)/18:3(6Z,9Z,12Z)/0:0); Dihydroxyacetone phosphate; Glycerol 3-phosphate; Hydrogen Ion; LPA(24:1(15Z)/0:0); NAD; NADH; Nervonoyl-CoA; PA(24:1(15Z)/18:3(6Z,9Z,12Z)); Phosphate; TG(24:1(15Z)/18:3(6Z,9Z,12Z)/18:3(9Z,12Z,15Z)); Water; alpha-Linolenoyl-CoA; gamma-Linolenoyl-CoA

References
PMID 18238778, PMID 21873652, PMID 16214399, PMID 8944226, PMID 24549054, PMID 7772607, PMID 14702039, PMID 17974005

Pathway: De Novo Triacylglycerol Biosynthesis TG(24:1(15Z)/18:3(6Z,9Z,12Z)/18:3(9Z,12Z,15Z)) (SMP0023992, PW024867)